Lactobacillus sp. UMNPBX9 (Tjmoutinho/Lactobacillus): Anthocyanin biosynthesis
Organism: Lactobacillus sp. UMNPBX9
6 reactions and 1 gene.
The model file names no subsystems; reactions are grouped by the subsystem or pathway that their identifiers have in BiGG, VMH, KEGG or MetaCyc, so a group may be only a fragment of its pathway.

- 4-Coumaroyl-CoA + Pelargonin ⇌ CoA + Pelargonidin 3-O-beta-D-glucoside 5-O-(6-coumaroyl-beta-D-glucoside) in the cytosol. hydroxycinnamoyl-CoA:anthocyanidin 3,5-diglucoside 5-O-glucoside-6'''-O-hydroxycinnamoyltransferase (EC 2.3.1.153), encoded by 2042038_._3_._peg_._1653.
- Caffeoyl-CoA + Cyanin ⇌ CoA + Cyanidin 3-glucoside 5-caffeoylglucoside in the cytosol. hydroxycinnamoyl-CoA:anthocyanidin 3,5-diglucoside 5-O-glucoside-6'''-O-hydroxycinnamoyltransferase (EC 2.3.1.153), encoded by 2042038_._3_._peg_._1653.
- Caffeoyl-CoA + Delphin ⇌ CoA + Delphinidin 3-glucoside 5-caffoyl-glucoside in the cytosol. hydroxycinnamoyl-CoA:anthocyanidin 3,5-diglucoside 5-O-glucoside-6'''-O-hydroxycinnamoyltransferase (EC 2.3.1.153), encoded by 2042038_._3_._peg_._1653.
- 4-Coumaroyl-CoA + Delphin ⇌ CoA + Delphinidin 3-O-beta-D-glucoside 5-O-(6-coumaroyl-beta-D-glucoside) in the cytosol. hydroxycinnamoyl-CoA:anthocyanidin 3,5-diglucoside 5-O-glucoside-6'''-O-hydroxycinnamoyltransferase (EC 2.3.1.153), encoded by 2042038_._3_._peg_._1653.
- Caffeoyl-CoA + Pelargonin ⇌ CoA + Pelargonidin 3-glucoside 5-caffeoylglucoside in the cytosol. hydroxycinnamoyl-CoA:anthocyanidin 3,5-diglucoside 5-O-glucoside-6'''-O-hydroxycinnamoyltransferase (EC 2.3.1.153), encoded by 2042038_._3_._peg_._1653.
- 4-Coumaroyl-CoA + Cyanin ⇌ CoA + Cyanidin 3-O-beta-D-glucoside 5-O-(6-coumaroyl-beta-D-glucoside) in the cytosol. hydroxycinnamoyl-CoA:anthocyanidin 3,5-diglucoside 5-O-glucoside-6'''-O-hydroxycinnamoyltransferase (EC 2.3.1.153), encoded by 2042038_._3_._peg_._1653.